# Nucleotide metabolism - Corynebacterium cystitidis
KEGG pathway ccys01232
Organism: Corynebacterium cystitidis (Prokaryotes > Bacteria > Actinomycetota > Corynebacterium)
Projected from a reference pathway through KEGG orthologs, so not all of it need apply to this organism.
Class: Pathway map

Deoxyribonucleotide biosynthesis, ADP/GDP/CDP/UDP => dATP/dGTP/dCTP/dUTP (module M00053, complete in this genome):
1) ADP => dADP. dADP + Thioredoxin disulfide + H2O <=> Thioredoxin + ADP (R02017, EC 1.17.4.1). Catalysed by ribonucleoside-diphosphate reductase alpha chain: nrdE1 (SAMEA4530656_0311); ribonucleoside-diphosphate reductase beta chain: nrdF_1 (SAMEA4530656_0314), nrdF_2 (SAMEA4530656_2652).
2) dADP <=> dATP. ATP + dADP <=> ADP + dATP (R01137, EC 2.7.4.6). Catalysed by nucleoside-diphosphate kinase: ndk (SAMEA4530656_0435).
3) New starting compound: GDP => dGDP. dGDP + Thioredoxin disulfide + H2O <=> GDP + Thioredoxin (R02019, EC 1.17.4.1). Catalysed by ribonucleoside-diphosphate reductase alpha chain: nrdE1; ribonucleoside-diphosphate reductase beta chain: nrdF_1, nrdF_2.
4) dGDP <=> dGTP. ATP + dGDP <=> ADP + dGTP (R01857, EC 2.7.4.6). Catalysed by nucleoside-diphosphate kinase: ndk.
5) New starting compound: CDP => dCDP. dCDP + Thioredoxin disulfide + H2O <=> Thioredoxin + CDP (R02024, EC 1.17.4.1). Catalysed by ribonucleoside-diphosphate reductase alpha chain: nrdE1; ribonucleoside-diphosphate reductase beta chain: nrdF_1, nrdF_2.
6) dCDP <=> dCTP. ATP + dCDP <=> ADP + dCTP (R02326, EC 2.7.4.6). Catalysed by nucleoside-diphosphate kinase: ndk.
7) New starting compound: UDP <=> dUDP. dUDP + Thioredoxin disulfide + H2O <=> Thioredoxin + UDP (R02018, EC 1.17.4.1). Catalysed by ribonucleoside-diphosphate reductase alpha chain: nrdE1; ribonucleoside-diphosphate reductase beta chain: nrdF_1, nrdF_2.
8) dUDP <=> dUTP. ATP + dUDP <=> ADP + dUTP (R02331, EC 2.7.4.6). Catalysed by nucleoside-diphosphate kinase: ndk.

Pyrimidine deoxyribonucleotide biosynthesis, UDP => dTTP (module M00938, complete in this genome):
1) UDP <=> dUDP. Reaction R02018 (nrdE1, nrdF_1, nrdF_2), as in step 7 of module M00053.
2) dUDP <=> dUTP. Reaction R02331 (ndk), as in step 8 of module M00053.
3) dUTP => dUMP. dUTP + H2O <=> dUMP + Diphosphate (R02100, EC 3.6.1.23). Catalysed by dUTP diphosphatase: dut (SAMEA4530656_0944).
4) dUMP => dTMP. dUMP + 5,10-Methylenetetrahydrofolate <=> Dihydrofolate + dTMP (R02101, EC 2.1.1.45). Catalysed by thymidylate synthase: thyA (SAMEA4530656_1644). Alternatively: 5,10-Methylenetetrahydrofolate + dUMP + NADPH + H+ <=> Tetrahydrofolate + dTMP + NADP+ (R06613, EC 2.1.1.148). Catalysed by thymidylate synthase (FAD): thyX (SAMEA4530656_0884).
5) dTMP => dTDP. ATP + dTMP <=> ADP + dTDP (R02094, EC 2.7.4.9). Catalysed by dTMP kinase: tmk (SAMEA4530656_1772).
6) dTDP <=> dTTP. ATP + dTDP <=> ADP + dTTP (R02093, EC 2.7.4.6). Catalysed by nucleoside-diphosphate kinase: ndk.

Guanine ribonucleotide biosynthesis, IMP => GDP,GTP (module M00050, complete in this genome):
1) IMP => Xanthosine 5'-phosphate. IMP + NAD+ + H2O <=> Xanthosine 5'-phosphate + NADH + H+ (R01130, EC 1.1.1.205). Catalysed by IMP dehydrogenase: SAMEA4530656_1944, guaB (SAMEA4530656_1945).
2) Xanthosine 5'-phosphate => GMP. ATP + Xanthosine 5'-phosphate + Ammonia <=> AMP + Diphosphate + GMP (R01230, EC 6.3.5.2). Catalysed by GMP synthase (glutamine-hydrolysing): guaA_1 (SAMEA4530656_1065), guaA_2 (SAMEA4530656_1943). Alternatively: ATP + Xanthosine 5'-phosphate + L-Glutamine + H2O <=> AMP + Diphosphate + GMP + L-Glutamate (R01231, EC 6.3.5.2). Catalysed by GMP synthase (glutamine-hydrolysing): guaA_1, guaA_2.
3) GMP <=> GDP. ATP + GMP <=> ADP + GDP (R00332, EC 2.7.4.8). Catalysed by guanylate kinase: gmk (SAMEA4530656_1019).
4) GDP <=> GTP. ATP + GDP <=> ADP + GTP (R00330, EC 2.7.4.6). Catalysed by nucleoside-diphosphate kinase: ndk.

Adenine ribonucleotide biosynthesis, IMP => ADP,ATP (module M00049, complete in this genome):
1) IMP => N6-(1,2-Dicarboxyethyl)-AMP. GTP + IMP + L-Aspartate <=> GDP + Orthophosphate + N6-(1,2-Dicarboxyethyl)-AMP (R01135, EC 6.3.4.4). Catalysed by adenylosuccinate synthase: purA (SAMEA4530656_0112).
2) N6-(1,2-Dicarboxyethyl)-AMP => AMP. N6-(1,2-Dicarboxyethyl)-AMP <=> Fumarate + AMP (R01083, EC 4.3.2.2). Catalysed by adenylosuccinate lyase: purB (SAMEA4530656_0223).
3) AMP <=> ADP. ATP + AMP <=> 2 ADP (R00127, EC 2.7.4.3). Catalysed by adenylate kinase: adk (SAMEA4530656_2000).
4) ADP <=> ATP. ATP + NDP <=> ADP + Nucleoside triphosphate (R00331, EC 2.7.4.6). Catalysed by nucleoside-diphosphate kinase: ndk.

Adenine ribonucleotide degradation, AMP => Urate (module M00958, partly present):
1) AMP => IMP. Reaction R00181. No gene is listed for this step.
2) IMP => Inosine. IMP + H2O <=> Inosine + Orthophosphate (R01126, EC 3.1.3.5). Catalysed by 5'-nucleotidase: nagD_1 (SAMEA4530656_0630).
3) From the substrate of step 1: AMP => Adenosine. AMP + H2O <=> Adenosine + Orthophosphate (R00183, EC 3.1.3.5). Catalysed by 5'-nucleotidase: nagD_1.
4) Adenosine => Inosine. Adenosine + H2O <=> Inosine + Ammonia (R01560, EC 3.5.4.4). Catalysed by purine-nucleoside/S-methyl-5'-thioadenosine phosphorylase / adenosine deaminase: yfiH (SAMEA4530656_0737).
5) Inosine <=> Hypoxanthine. Inosine + Orthophosphate <=> Hypoxanthine + alpha-D-Ribose 1-phosphate (R01863, EC 2.4.2.1). Catalysed by purine-nucleoside/S-methyl-5'-thioadenosine phosphorylase / adenosine deaminase: yfiH.
6) Hypoxanthine => Xanthine. Reaction R01768 or R01769. No gene is listed for this step.
7) Xanthine => Urate. Reaction R02103 or R02107. No gene is listed for this step.

Pyrimidine ribonucleotide biosynthesis, UMP => UDP/UTP,CDP/CTP (module M00052, partly present):
1) UMP <=> UDP. ATP + UMP <=> ADP + UDP (R00158, EC 2.7.4.22). Catalysed by uridylate kinase: pyrH (SAMEA4530656_0825).
2) UDP <=> UTP. ATP + UDP <=> ADP + UTP (R00156, EC 2.7.4.6). Catalysed by nucleoside-diphosphate kinase: ndk.
3) UTP => CTP. Reaction R00571 or R00573. No gene is listed for this step.
4) CTP <=> CDP. ATP + CDP <=> ADP + CTP (R00570, EC 2.7.4.6). Catalysed by nucleoside-diphosphate kinase: ndk.

Guanine ribonucleotide degradation, GMP => Urate (module M00959, partly present):
1) GMP => Guanosine. GMP + H2O <=> Guanosine + Orthophosphate (R01227, EC 3.1.3.5). Catalysed by 5'-nucleotidase: nagD_1.
2) Guanosine <=> Guanine. Guanosine + Orthophosphate <=> Guanine + alpha-D-Ribose 1-phosphate (R02147, EC 2.4.2.1). Catalysed by purine-nucleoside/S-methyl-5'-thioadenosine phosphorylase / adenosine deaminase: yfiH.
3) Guanine => Xanthine. Reaction R01676. No gene is listed for this step.
4) Xanthine => Urate. Reaction R02103 or R02107. No gene is listed for this step.

Further reactions:
  AMP => Adenine. AMP + H2O <=> Adenine + D-Ribose 5-phosphate (R00182, EC 3.2.2.4). Catalysed by AMP nucleosidase: amn (SAMEA4530656_2459).
  Adenine <=> AMP. AMP + Diphosphate <=> Adenine + 5-Phospho-alpha-D-ribose 1-diphosphate (R00190, EC 2.4.2.7). Catalysed by adenine phosphoribosyltransferase: apt (SAMEA4530656_0980).
  Hypoxanthine => IMP. IMP + Diphosphate <=> Hypoxanthine + 5-Phospho-alpha-D-ribose 1-diphosphate (R01132, EC 2.4.2.8). Catalysed by hypoxanthine phosphoribosyltransferase: hpt (SAMEA4530656_0168).
  dGTP => Deoxyguanosine. dGTP + H2O <=> Deoxyguanosine + Triphosphate (R01856, EC 3.1.5.1). Catalysed by dGTPase: dgt (SAMEA4530656_0522).
  dGMP => Deoxyguanosine. dGMP + H2O <=> Deoxyguanosine + Orthophosphate (R01968, EC 3.1.3.5). Catalysed by 5'-nucleotidase: nagD_1.
  Guanine => GMP. GMP + Diphosphate <=> Guanine + 5-Phospho-alpha-D-ribose 1-diphosphate (R01229, EC 2.4.2.8). Catalysed by hypoxanthine phosphoribosyltransferase: hpt.
  dGMP <=> dGDP. ATP + dGMP <=> ADP + dGDP (R02090, EC 2.7.4.8). Catalysed by guanylate kinase: gmk.
  Cytosine => Uracil. Cytosine + H2O <=> Uracil + Ammonia (R00974, EC 3.5.4.1). Catalysed by cytosine/creatinine deaminase: codA (SAMEA4530656_2407).
  Uracil => UMP. UMP + Diphosphate <=> Uracil + 5-Phospho-alpha-D-ribose 1-diphosphate (R00966, EC 2.4.2.9). Catalysed by uracil phosphoribosyltransferase: upp (SAMEA4530656_1896); pyrimidine operon attenuation protein / uracil phosphoribosyltransferase: pyrR (SAMEA4530656_1012).
  UMP => Uridine. UMP + H2O <=> Uridine + Orthophosphate (R00963, EC 3.1.3.5). Catalysed by 5'-nucleotidase: nagD_1.
  Uridine => Uracil. Uridine + H2O <=> Uracil + D-Ribose (R01080, EC 3.2.2.3). Catalysed by inosine/uridine nucleosidase: rihB (SAMEA4530656_2258).
  CMP => Cytidine. CMP + H2O <=> Cytidine + Orthophosphate (R00511, EC 3.1.3.5). Catalysed by 5'-nucleotidase: nagD_1.
  CMP <=> CDP. ATP + CMP <=> ADP + CDP (R00512, EC 2.7.4.25). Catalysed by CMP/dCMP kinase: cmk (SAMEA4530656_1162).
  dUMP => dUDP. ATP + dUMP <=> ADP + dUDP (R02098, EC 2.7.4.9). Catalysed by dTMP kinase: tmk.
  dUMP => Deoxyuridine. dUMP + H2O <=> Deoxyuridine + Orthophosphate (R02102, EC 3.1.3.5). Catalysed by 5'-nucleotidase: nagD_1.
  dCMP => Deoxycytidine. dCMP + H2O <=> Deoxycytidine + Orthophosphate (R01664, EC 3.1.3.5). Catalysed by 5'-nucleotidase: nagD_1.
  dCMP <=> dCDP. ATP + dCMP <=> ADP + dCDP (R01665, EC 2.7.4.25). Catalysed by CMP/dCMP kinase: cmk.
  dCTP => dUTP. dCTP + H2O <=> dUTP + Ammonia (R02325, EC 3.5.4.13). Catalysed by dCTP deaminase: dcd (SAMEA4530656_2893).
  dTMP => Thymidine. dTMP + H2O <=> Thymidine + Orthophosphate (R01569, EC 3.1.3.5). Catalysed by 5'-nucleotidase: nagD_1.
  dTTP => dTMP. dTTP + H2O <=> dTMP + Diphosphate (R11323, EC 3.6.1.-). Catalysed by nucleoside triphosphate pyrophosphatase: maf (SAMEA4530656_1877).
  Inosine => Hypoxanthine. Inosine + H2O <=> Hypoxanthine + D-Ribose (R01770, EC 3.2.2.2). Catalysed by inosine/uridine nucleosidase: rihB.
  Adenosine <=> Adenine. Adenosine + Orthophosphate <=> Adenine + alpha-D-Ribose 1-phosphate (R01561, EC 2.4.2.1). Catalysed by purine-nucleoside/S-methyl-5'-thioadenosine phosphorylase / adenosine deaminase: yfiH.
  Xanthine => Xanthosine 5'-phosphate. Xanthosine 5'-phosphate + Diphosphate <=> Xanthine + 5-Phospho-alpha-D-ribose 1-diphosphate (R02142, EC 2.4.2.8). Catalysed by hypoxanthine phosphoribosyltransferase: hpt.
  Xanthosine 5'-phosphate => Xanthosine. Xanthosine 5'-phosphate + H2O <=> Xanthosine + Orthophosphate (R02719, EC 3.1.3.5). Catalysed by 5'-nucleotidase: nagD_1.
  ATP => dATP. ATP + Formate <=> dATP + CO2 + H2O (R11634, EC 1.1.98.6). Catalysed by ribonucleoside-triphosphate reductase (formate): nrdD (SAMEA4530656_0358).
  GTP => dGTP. GTP + Formate <=> dGTP + CO2 + H2O (R11633, EC 1.1.98.6). Catalysed by ribonucleoside-triphosphate reductase (formate): nrdD.
  UTP => UMP. UTP + H2O <=> UMP + Diphosphate (R00662, EC 3.6.1.-). Catalysed by nucleoside triphosphate pyrophosphatase: maf.
  UTP => dUTP. UTP + Formate <=> dUTP + CO2 + H2O (R11635, EC 1.1.98.6). Catalysed by ribonucleoside-triphosphate reductase (formate): nrdD.
  CTP => CMP. CTP + H2O <=> CMP + Diphosphate (R00515, EC 3.6.1.-). Catalysed by nucleoside triphosphate pyrophosphatase: maf.
  CTP => dCTP. CTP + Formate <=> dCTP + CO2 + H2O (R11636, EC 1.1.98.6). Catalysed by ribonucleoside-triphosphate reductase (formate): nrdD.
  XTP => Xanthosine 5'-phosphate. XTP + H2O <=> Xanthosine 5'-phosphate + Diphosphate (R02720, EC 3.6.1.66). Catalysed by XTP/dITP diphosphohydrolase: SAMEA4530656_0329.
  dIDP <=> dITP. ATP + dIDP <=> ADP + dITP (R03530, EC 2.7.4.6). Catalysed by nucleoside-diphosphate kinase: ndk.
  dITP => 2'-Deoxyinosine 5'-phosphate. dITP + H2O <=> 2'-Deoxyinosine 5'-phosphate + Diphosphate (R03531, EC 3.6.1.66). Catalysed by XTP/dITP diphosphohydrolase: SAMEA4530656_0329.
  2'-Deoxyinosine 5'-phosphate => Deoxyinosine. 2'-Deoxyinosine 5'-phosphate + H2O <=> Deoxyinosine + Orthophosphate (R12958, EC 3.1.3.5). Catalysed by 5'-nucleotidase: nagD_1.
  IDP <=> ITP. ATP + IDP <=> ADP + ITP (R00722, EC 2.7.4.6). Catalysed by nucleoside-diphosphate kinase: ndk.
  dAMP <=> dADP. ATP + dAMP <=> ADP + dADP (R01547, EC 2.7.4.3). Catalysed by adenylate kinase: adk.
  dAMP => Deoxyadenosine. dAMP + H2O <=> Deoxyadenosine + Orthophosphate (R02088, EC 3.1.3.5). Catalysed by 5'-nucleotidase: nagD_1.

Modules complete in this genome:
  Adenine ribonucleotide biosynthesis, IMP => ADP,ATP (M00049)
  Guanine ribonucleotide biosynthesis, IMP => GDP,GTP (M00050)
  Deoxyribonucleotide biosynthesis, ADP/GDP/CDP/UDP => dATP/dGTP/dCTP/dUTP (M00053)
  Pyrimidine deoxyribonucleotide biosynthesis, UDP => dTTP (M00938)
